Inorganic Ion Transport and Metabolism in Fusobacterium periodonticum 2 1 31
Subsystem of EMBL GEMs Fusobacterium periodonticum 2 1 31, a genome-scale metabolic model of Fusobacterium periodonticum 2 1 31. It holds 8 reactions and 5 genes.
The model file names no subsystems; reactions are grouped by the subsystem or pathway that their identifiers have in BiGG, VMH, KEGG or MetaCyc, so a group may be only a fragment of its pathway.

1. Cadmium (+2) transport in via permease (no H+)
   Cadmium [periplasm] => Cadmium [cytosol]

2. Chloride transport out via proton antiport (2:1) (periplasm)
   H+ [cytosol] + 2 Chloride [periplasm] => 2 Chloride [cytosol] + H+ [periplasm]
   Genes: WP_008794443.1

3. Copper transport in via permease (no H+)
   Cu2+ [periplasm] => Cu2+ [cytosol]

4. FMNH2-dependent monooxygenase (methanesulfonate), EC 1.14.14.5
   Reduced FMN + Methanesulfonate + O2 => Formaldehyde + FMN + H+ + H2O + Sulfite  (cytosol)

5. Magnesium (Mg+2) ABC transporter (ubtake, periplasm), EC 3.6.3.2
   ATP [cytosol] + H2O [cytosol] + Magnesium [periplasm] => ADP [cytosol] + H+ [cytosol] + Magnesium [cytosol] + Phosphate [cytosol]
   Genes: WP_005968663.1 or WP_005968847.1 or WP_008793376.1

6. Ammonia reversible transport (periplasm)
   Ammonium [periplasm] <=> Ammonium [cytosol]
   Genes: none (spontaneous)

7. Sulfate transport in via proton symport (periplasm to cytoplasm)
   H+ [periplasm] + Sulfate [periplasm] => H+ [cytosol] + Sulfate [cytosol]

8. Zinc (Zn+2) ABC transporter, efflux (periplasm), EC 3.6.3.5
   ATP [cytosol] + H2O [cytosol] + Zinc [cytosol] => ADP [cytosol] + H+ [cytosol] + Phosphate [cytosol] + Zinc [periplasm]
   Genes: WP_008794369.1

Genes: WP_008794443.1, WP_005968663.1, WP_005968847.1, WP_008793376.1, WP_008794369.1